bin_13_unicycler (gzampieri/coco_paper): Methylglyoxal Metabolism
Organism: an organism or community that the file does not name
3 reactions and 3 genes.
The model file names no subsystems; reactions are grouped by the subsystem or pathway that their identifiers have in BiGG, VMH, KEGG or MetaCyc, so a group may be only a fragment of its pathway.

1. Hydroxyacylglutathione hydrolase, EC 3.1.2.6
   H2O + (R)-S-Lactoylglutathione => Reduced glutathione + H+ + D-Lactate  (cytosol)
   Genes: bin_13_unicycler__1_571

2. Methylglyoxal synthase, EC 4.2.3.3
   Dihydroxyacetone phosphate => Methylglyoxal + Phosphate  (cytosol)
   Genes: none (spontaneous)

3. Aldose reductase (methylglyoxal), EC 1.1.1.-
   H+ + Methylglyoxal + NADPH => Acetol + NADP+  (cytosol)
   Genes: bin_13_unicycler__2_169 or bin_13_unicycler__2_274

Genes: bin_13_unicycler__2_169, bin_13_unicycler__2_274, bin_13_unicycler__1_571